One subsystem of AGORA 1.03 Slackia exigua ATCC 700122, a genome-scale metabolic model of Slackia exigua ATCC 700122: 10 reactions and 13 genes.

1. Acetyl-CoA:carbon-dioxide ligase (ADP-forming)
   Acetyl-CoA + Carboxybiotin-carboxyl-carrier protein → Holocarboxylase (biotin covalent bound to Lys residue of apoC) + Malonyl-CoA  (cytosol)
   Genes: unknown gene and g.2778.peg.902

2. acetate kinase, EC 2.7.2.1, 2.7.2.15
   acetate + ATP ⇌ Acetyl phosphate + ADP  (cytosol)
   Genes: g.2778.peg.101

3. phosphotransacetylase, EC 2.3.1.8
   Acetyl-CoA + hydrogenphosphate ⇌ Acetyl phosphate + Coenzyme A  (cytosol)
   Genes: g.2778.peg.841 or g.2778.peg.342

4. alcohol dehydrogenase (glycerol), EC 1.1.1.21, 1.1.1.72
   D-Glyceraldehyde + proton + Nicotinamide adenine dinucleotide - reduced ⇌ Glycerol + Nicotinamide adenine dinucleotide  (cytosol)
   Genes: g.2778.peg.1369

5. alcohol dehydrogenase (butanol), EC 1.1.1, 1.1.1.-
   butanol + Nicotinamide adenine dinucleotide ⇌ Butanal + proton + Nicotinamide adenine dinucleotide - reduced  (cytosol)
   Genes: unknown gene and (g.2778.peg.1366 or g.2778.peg.1008)

6. Hydroxyacylglutathione Hydrolase, EC 3.1.2.6
   Water + (R)-S-lactoylglutathionate(1-) → Reduced glutathione + proton + (R)-lactate  (cytosol)
   Genes: g.2778.peg.799

7. Lactaldehyde Dehydrogenase, EC 1.2.1.22
   Water + (S)-lactaldehyde + Nicotinamide adenine dinucleotide → 2 proton + (S)-lactate + Nicotinamide adenine dinucleotide - reduced  (cytosol)
   Genes: g.2778.peg.1115

8. Malic Enzyme (NADP), EC 1.1.1.40
   (S)-malate(2-) + Nicotinamide adenine dinucleotide phosphate → carbon dioxide + Nicotinamide adenine dinucleotide phosphate - reduced + pyruvate  (cytosol)
   Genes: g.2778.peg.35

9. Pyruvate-flavodoxin oxidoreductase (EC 1.2.7.-)
   Acetyl-CoA + carbon dioxide + Reduced ferredoxin ⇌ Coenzyme A + Oxidized ferredoxin + proton + pyruvate  (cytosol)
   Genes: g.2778.peg.235

10. Pyrophosphate:acetate phosphotransferase
   acetate + Diphosphate → Acetyl phosphate + hydrogenphosphate  (cytosol)
   Genes: g.2778.peg.759 or g.2778.peg.1727

Subsystem: Pyruvate metabolism